A KEGG organism pathway
Organism: Tolypothrix sp. PCC 7601 (Prokaryotes > Bacteria > Cyanobacteriota > Tolypothrix)
The steps and any description are KEGG's general ones. This genome's genes are matched to them by orthology.
Only part of this genome's gene assignments is listed here.

Reaction sequence 1 (genes listed for only part of it):
1. GTP => 2,5-Diamino-6-(5-phospho-D-ribosylamino)pyrimidin-4(3H)-one. GTP + 4 H2O <=> Formate + 2,5-Diamino-6-(5-phospho-D-ribosylamino)pyrimidin-4(3H)-one + 2 Orthophosphate (R00425, EC 3.5.4.25). Catalysed by 3,4-dihydroxy 2-butanone 4-phosphate synthase / GTP cyclohydrolase II: ribA (HG267_16745).
2. 2,5-Diamino-6-(5-phospho-D-ribosylamino)pyrimidin-4(3H)-one => 5-Amino-6-(5'-phosphoribosylamino)uracil. 2,5-Diamino-6-(5-phospho-D-ribosylamino)pyrimidin-4(3H)-one + H2O <=> 5-Amino-6-(5'-phosphoribosylamino)uracil + Ammonia (R03459, EC 3.5.4.26). Catalysed by diaminohydroxyphosphoribosylaminopyrimidine deaminase / 5-amino-6-(5-phosphoribosylamino)uracil reductase: ribD (HG267_22935).
3. 5-Amino-6-(5'-phosphoribosylamino)uracil => 5-Amino-6-(5'-phospho-D-ribitylamino)uracil. 5-Amino-6-(5'-phospho-D-ribitylamino)uracil + NADP+ <=> 5-Amino-6-(5'-phosphoribosylamino)uracil + NADPH + H+ (R03458, EC 1.1.1.193). Catalysed by diaminohydroxyphosphoribosylaminopyrimidine deaminase / 5-amino-6-(5-phosphoribosylamino)uracil reductase: ribD.
4. 5-Amino-6-(5'-phospho-D-ribitylamino)uracil => 5-Amino-6-(1-D-ribitylamino)uracil. Reaction R07280.
5. New starting compound: D-Ribulose 5-phosphate => L-3,4-Dihydroxybutan-2-one 4-phosphate. D-Ribulose 5-phosphate <=> L-3,4-Dihydroxybutan-2-one 4-phosphate + Formate (R07281, EC 4.1.99.12). Catalysed by 3,4-dihydroxy 2-butanone 4-phosphate synthase / GTP cyclohydrolase II: ribA.
6. 5-Amino-6-(1-D-ribitylamino)uracil + L-3,4-Dihydroxybutan-2-one 4-phosphate => 6,7-Dimethyl-8-(D-ribityl)lumazine. 5-Amino-6-(1-D-ribitylamino)uracil + L-3,4-Dihydroxybutan-2-one 4-phosphate <=> 6,7-Dimethyl-8-(D-ribityl)lumazine + 2 H2O + Orthophosphate (R04457, EC 2.5.1.78). Catalysed by 6,7-dimethyl-8-ribityllumazine synthase: HG267_16130.
7. 6,7-Dimethyl-8-(D-ribityl)lumazine => Riboflavin. 2 6,7-Dimethyl-8-(D-ribityl)lumazine <=> Riboflavin + 5-Amino-6-(1-D-ribitylamino)uracil (R00066, EC 2.5.1.9). Catalysed by riboflavin synthase: HG267_19980.
8. Riboflavin => FMN. ATP + Riboflavin <=> ADP + FMN (R00549, EC 2.7.1.26). Catalysed by riboflavin kinase / FMN adenylyltransferase: HG267_29875.
9. FMN => FAD. ATP + FMN <=> Diphosphate + FAD (R00161, EC 2.7.7.2). Catalysed by riboflavin kinase / FMN adenylyltransferase: HG267_29875.

Further reactions:
- Dimethylallyl phosphate + Reduced FMN => Prenylated FMNH2. Dimethylallyl phosphate + Reduced FMN <=> Prenylated FMNH2 + Orthophosphate (R11225, EC 2.5.1.129). Catalysed by flavin prenyltransferase: HG267_09990.
- FMN => Reduced FMN. Reduced FMN + NADP+ <=> FMN + NADPH + H+ (R05706, EC 1.5.1.38). Catalysed by FMN reductase: ssuE (HG267_02400).
- Dimethylallyl diphosphate => Dimethylallyl phosphate. Dimethylallyl diphosphate + H2O <=> Dimethylallyl phosphate + Orthophosphate (R12896, EC 3.6.1.-). Catalysed by ADP-ribose diphosphatase: HG267_12130, HG267_16295, HG267_32535.

The pathway described above: Riboflavin metabolism - Tolypothrix sp. PCC 7601
KEGG pathway toi00740
Class: Metabolism > Metabolism of cofactors and vitamins
